Alanine, aspartate and glutamate metabolism - Dietzia sp. DQ12-45-1b
KEGG pathway did00250
Organism: Dietzia sp. DQ12-45-1b (Prokaryotes > Bacteria > Actinomycetota > Dietzia)
Derived from the reference map by orthology, which does not show that the pathway is active here.
Only part of this genome's gene assignments is listed here.
Class: Metabolism > Amino acid metabolism

Reactions:
L-Glutamate <=> Ammonia + 2-Oxoglutarate. L-Glutamate + NADP+ + H2O <=> 2-Oxoglutarate + Ammonia + NADPH + H+ (R00248, EC 1.4.1.13). Catalysed by glutamate synthase (NADPH) small chain: GJR88_00397.
L-Glutamine + 2-Oxoglutarate => L-Glutamate. 2 L-Glutamate + NADP+ <=> L-Glutamine + 2-Oxoglutarate + NADPH + H+ (R00114, EC 1.4.1.13). Catalysed by glutamate synthase (NADPH) small chain: GJR88_00397.
L-Glutamine => Ammonia + L-Glutamate. L-Glutamine + H2O <=> L-Glutamate + Ammonia (R00256, EC 6.3.5.5). Catalysed by carbamoyl-phosphate synthase large subunit: GJR88_02675.
L-Glutamine => Carbamoyl phosphate. 2 ATP + L-Glutamine + HCO3- + H2O <=> 2 ADP + Orthophosphate + L-Glutamate + Carbamoyl phosphate (R00575, EC 6.3.5.5). Catalysed by carbamoyl-phosphate synthase large subunit: GJR88_02675.
L-Aspartate <=> L-Asparagine. ATP + L-Aspartate + L-Glutamine + H2O <=> AMP + Diphosphate + L-Asparagine + L-Glutamate (R00578, EC 6.3.5.4). Catalysed by asparagine synthase (glutamine-hydrolysing): GJR88_02006.
